GCA_003479805.1 (dienerlab/2026_strain_course): photorespiration II
Organism: an organism or community that the file does not name
4 reactions and 3 genes.

- ATP + Glycerate -> H+ + ADP + 2-Phospho-D-glycerate in the cytosol. ATP:(R)-glycerate 2-phosphotransferase (EC 2.7.1.165), encoded by QUHV01000001_1_89. KEGG R08572; MetaNetX MNXR100329.
- 2-Phospho-D-glycerate <-> 3-Phosphoglycerate in the cytosol. 2-Phospho-D-glycerate 2,3-phosphomutase (EC 5.4.2.12), encoded by QUHV01000009_1_57. KEGG R01518; MetaNetX MNXR102547.
- H2O + Glycine + 5-10-Methylenetetrahydrofolate <-> L-Serine + Tetrahydrofolate in the cytosol. 5,10-Methylenetetrahydrofolate:glycine hydroxymethyltransferase (EC 2.1.2.1), encoded by QUHV01000003_1_18. KEGG R00945; MetaNetX MNXR100142.
- L-Serine + H4MPT -> H2O + Glycine + 5,10-Methylenetetrahydromethanopterin in the cytosol. 5,10-methylenetetrahydromethanopterin:glycine hydroxymethyltransferase (EC 2.1.2.1), encoded by QUHV01000003_1_18. Closed in the default model.

Genes: QUHV01000003_1_18, QUHV01000009_1_57, QUHV01000001_1_89